One subsystem of Mergem of draft translated to metanetx (mergem v1.1.0) (natJimenez/eukaryo_methods), a genome-scale metabolic model of an organism or community that the file does not name: 4 reactions and 7 genes.
The model file names no subsystems; reactions are grouped by the subsystem or pathway that their identifiers have in BiGG, VMH, KEGG or MetaCyc, so a group may be only a fragment of its pathway.

- a [protein]-L-serine + UDP-α-D-xylose -> a 3-O-(β-D-xylosyl)-L-seryl-[protein] + UDP + H+ in the cytosol. protein xylosyltransferase, encoded by gp_EGW__ONE____TWO____NINE____ZERO____ONE______FOUR____SIX______ONE__ or gp_EGW__ZERO____EIGHT____TWO____EIGHT____SIX______FOUR____SIX______ONE__ or gp_EGW__ONE____ONE____EIGHT____SIX____THREE______FOUR____SIX______ONE__.
- UDP-α-D-galactose + a 3-O-(β-D-xylosyl)-L-seryl-[protein] -> a 3-O-[β-D-galactosyl-(1→4)-β-D-xylosyl]-L-seryl-[protein] + H+ + UDP in the cytosol. UDP-galactose:β-xylose β-1,4-galactosyltransferase, encoded by gp_EGV__NINE____SIX____FOUR____SIX____SIX______FOUR____SIX______ONE__.
- UDP-α-D-galactose + a 3-O-[β-D-galactosyl-(1→4)-β-D-xylosyl]-L-seryl-[protein] -> a 3-O-[β-D-galactosyl-(1→3)-β-D-galactosyl-(1→4)-β-D-xylosyl]-L-seryl-[protein] + UDP + H+ in the cytosol. galactosylxylosylprotein 3-β-galactosyltransferase, encoded by gp_EGW__ZERO____SEVEN____SEVEN____SEVEN____FOUR______FOUR____SIX______ONE__.
- UDP-α-D-glucuronate + a 3-O-[β-D-galactosyl-(1→3)-β-D-galactosyl-(1→4)-β-D-xylosyl]-L-seryl-[protein] -> UDP + a 3-O-[β-D-GlcA-(1→3)-β-D-Gal-(1→3)-β-D-Gal-(1→4)-β-D-Xyl]-L-seryl-[protein] + H+ in the cytosol. galactosylgalactosylxylosylprotein 3-β-glucuronosyltransferase, encoded by gp_EGW__ZERO____SEVEN____FOUR____ONE____THREE______FOUR____SIX______ONE__ or gp_EGV__NINE____TWO____SEVEN____FIVE____SEVEN______FOUR____SIX______ONE__.

Genes: gp_EGV__NINE____SIX____FOUR____SIX____SIX______FOUR____SIX______ONE__, gp_EGW__ZERO____SEVEN____SEVEN____SEVEN____FOUR______FOUR____SIX______ONE__, gp_EGW__ZERO____SEVEN____FOUR____ONE____THREE______FOUR____SIX______ONE__, gp_EGV__NINE____TWO____SEVEN____FIVE____SEVEN______FOUR____SIX______ONE__, gp_EGW__ONE____TWO____NINE____ZERO____ONE______FOUR____SIX______ONE__, gp_EGW__ZERO____EIGHT____TWO____EIGHT____SIX______FOUR____SIX______ONE__, gp_EGW__ONE____ONE____EIGHT____SIX____THREE______FOUR____SIX______ONE__

Subsystem: glycosaminoglycan-protein linkage region biosynthesis